KBase model GCF_000982715.1: Riboflavin metabolism
Organism: Rhodococcus aetherivorans
9 reactions and 8 genes.
The model file names no subsystems; reactions are grouped by the subsystem or pathway that their identifiers have in BiGG, VMH, KEGG or MetaCyc, so a group may be only a fragment of its pathway.

reaction | equation | compartment | EC | gene rule | PMID
D-ribulose 5-phosphate formate-lyase (L-3,4-dihydroxybutan-2-one 4-phosphate-forming) | D-Ribulose5-phosphate => Formate + H+ + 3-4-dihydroxy-2-butanone4-phosphate | cytosol | 4.1.99.12 | AAT18_RS13105 and AAT18_RS00610 and AAT18_RS09655 | -
5-amino-6-(D-ribitylamino)uracil butanedionetransferase | 4--1-D-Ribitylamino-5-aminouracil + 3-4-dihydroxy-2-butanone4-phosphate <=> 2 H2O + Phosphate + H+ + 6-7-Dimethyl-8--1-D-ribityllumazine | cytosol | 2.5.1.78 | AAT18_RS13110 | -
6,7-Dimethyl-8-(1-D-ribityl)lumazine:6,7-dimethyl-8-(1-D-ribityl)lumazine 2,3-butanediyltransferase | H+ + 2 6-7-Dimethyl-8--1-D-ribityllumazine => Riboflavin + 4--1-D-Ribitylamino-5-aminouracil | cytosol | 2.5.1.9 | AAT18_RS13100 | -
ATP:riboflavin 5'-phosphotransferase | ATP + Riboflavin <=> ADP + FMN + H+ | cytosol | 2.7.1.26 | AAT18_RS11670 | -
ATP:FMN adenylyltransferase | ATP + FMN => PPi + FAD | cytosol | 2.7.7.2 | AAT18_RS11670 | -
GTP 7,8-8,9-dihydrolase (diphosphate-forming) | 3 H2O + GTP => PPi + Formate + 3 H+ + 2,5-Diamino-6-(5'-phosphoribosylamino)-4-pyrimidineone | cytosol | 3.5.4.25 | AAT18_RS13105 and AAT18_RS00610 and AAT18_RS09655 | -
2,5-Diamino-6-hydroxy-4-(5-phosphoribosylamino)-pyrimidine 2-aminohydrolase | H2O + H+ + 2,5-Diamino-6-(5'-phosphoribosylamino)-4-pyrimidineone => NH3 + 5-Amino-6--5-phosphoribosylaminouracil | cytosol | 3.5.4.26 | AAT18_RS13095 and AAT18_RS06245 | -
5-amino-6-(5-phosphoribitylamino)uracil:NADP+ 1'-oxidoreductase | NADP + 5-Amino-6--5-phosphoribitylaminouracil <=> NADPH + H+ + 5-Amino-6--5-phosphoribosylaminouracil | cytosol | 1.1.1.193 | AAT18_RS13095 and AAT18_RS06245 | -
pyrimidine phosphatase | H2O + 5-Amino-6--5-phosphoribitylaminouracil => Phosphate + 4--1-D-Ribitylamino-5-aminouracil | cytosol | 3.1.3.-, 3.1.3.104 | - | -

Genes: AAT18_RS13105, AAT18_RS00610, AAT18_RS09655, AAT18_RS11670, AAT18_RS13110, AAT18_RS13100, AAT18_RS13095, AAT18_RS06245